One subsystem of Model Exported from COBRA Toolbox (hongzhonglu/yeast_GEM_multi_omics_analysis), a genome-scale metabolic model of Saccharomyces cerevisiae S288C: 5 reactions and 16 genes.

1. alpha 1,2-mannosyltransferase
   beta-D-mannosyldiacetylchitobiosyldiphosphodolichol + GDP-alpha-D-mannose + H+ -> alpha-D-mannosyl-beta-D-mannosyldiacetylchitobiosyldiphosphodolichol + GDP  (cytoplasm)
   Genes: KTR4 or KTR3 or KRE2 or YUR1 or KTR2 or KTR5 or KTR1 or KTR6
   Note: model.S(604,171) curated (PR #222)

2. dolichyl-phosphate D-mannosyltransferase
   dolichyl phosphate + GDP-alpha-D-mannose -> dolichyl D-mannosyl phosphate + GDP + H+  (cytoplasm)
   Genes: DPM1
   Note: model.S(601,318) curated (PR #222)

3. dolichyl-phosphate-mannose--protein mannosyltransferase
   dolichyl D-mannosyl phosphate -> dolichyl phosphate + mannan  (cytoplasm)
   Genes: (PMT2 and PMT1) or PMT5 or PMT4 or PMT3
   Note: model.S(602,319) curated (PR #222)

4. Dol-P-Man:Man(7)GlcNAc(2)-PP-Dol alpha-1,6-mannosyltransferase (EC 2.4.1.260) (Asparagine-linked glycosylation protein 12) (Dolichyl-P-Man:Man(7)GlcNAc(2)-PP-dolichyl-alpha-1,6-mannosyltransferase) (Extracellular mutant protein 39) (Mannosyltransferase ALG12)
   dolichyl D-mannosyl phosphate + G10596 <-> dolichyl phosphate + G10597  (cytoplasm)
   Genes: ALG12
   Note: added after new annotation (PR #142)

5. dolichyl beta-D-glucosyl phosphate:D-Glc-alpha-(1->3)-D-Man-alpha-(1->2)-D-Man-alpha-(1->2)-D-Man-alpha-(1->3)-[D-Man-alpha-(1->2)-D-Man-alpha-(1->3)-[D-Man-alpha-(1->2)-D-Man-alpha-(1->6)]-D-Man-alpha-(1->6)]-D-Man-beta-(1->4)-D-GlcNAc-beta-(1->4)-D-GlcNAc-diphosphodolichol alpha-1,3-glucosyltransferase
   H+ + Dolichyl beta-D-glucosyl phosphate + G10598 <-> dolichyl phosphate + G10599  (cytoplasm)
   Genes: ALG8
   Note: added after new annotation (PR #142) | model.S(602,3682) curated (PR #222)

Genes: KTR4, KTR3, KRE2, YUR1, KTR2, KTR5, KTR1, KTR6, DPM1, PMT2, PMT1, PMT5, PMT4, PMT3, ALG12, ALG8

Subsystem: N-glycan biosynthesis